2-Oxocarboxylic acid metabolism - Microbacterium oleivorans
KEGG pathway moo01210
Organism: Microbacterium oleivorans (Prokaryotes > Bacteria > Actinomycetota > Microbacterium)
Genes are placed on KEGG's reference pathway by orthology. The organism may not use every step.
Class: Pathway map

2-Oxocarboxylic acids, also called 2-oxo acids and alpha-keto acids, are the most elementary set of metabolites that includes pyruvate (2-oxopropanoate), 2-oxobutanoate, oxaloacetate (2-oxosuccinate) and 2-oxoglutarate. This diagram illustrates the architecture of chain extension and modification reaction modules for 2-oxocarboxylic acids. The chain extension module RM001 is a tricarboxylic pathway where acetyl-CoA derived carbon is used to extend the chain length by one. The chain modification modules RM002 (including RM032) and RM033, together with a reductive amination step (RC00006 or RC00036), generate basic and branched-chain amino acids, respectively. The modification module RM030 is used in the biosynthesis of glucosinolates, a class of plant secondary metabolites, for conversion to oxime followed by addition of thio-glucose moiety. Furthermore, the chain extension from 2-oxoadipate to 2-oxosuberate is followed by coenzyme B biosynthesis in methonogenic archaea.

Valine/isoleucine biosynthesis, pyruvate => valine / 2-oxobutanoate => isoleucine (module M00019, complete in this genome)
(1) Pyruvate => (S)-2-Acetolactate. (S)-2-Acetolactate + CO2 <=> 2 Pyruvate (R00226, EC 2.2.1.6). Catalysed by acetolactate synthase I/II/III large subunit: ilvB1 (BWL13_01586), xsc (BWL13_02284); acetolactate synthase I/III small subunit: ilvH (BWL13_01585).
(2) (S)-2-Acetolactate <=> 3-Hydroxy-3-methyl-2-oxobutanoic acid (R05071, EC 1.1.1.86). Catalysed by ketol-acid reductoisomerase: ilvC (BWL13_01584).
(3) 3-Hydroxy-3-methyl-2-oxobutanoic acid => (R)-2,3-Dihydroxy-3-methylbutanoate. (R)-2,3-Dihydroxy-3-methylbutanoate + NADP+ <=> 3-Hydroxy-3-methyl-2-oxobutanoic acid + NADPH + H+ (R04440, EC 1.1.1.86). Catalysed by ketol-acid reductoisomerase: ilvC.
- Alternative to steps 2-3: (S)-2-Acetolactate => (R)-2,3-Dihydroxy-3-methylbutanoate. (R)-2,3-Dihydroxy-3-methylbutanoate + NADP+ <=> (S)-2-Acetolactate + NADPH + H+ (R04439, EC 1.1.1.86). Catalysed by ketol-acid reductoisomerase: ilvC.
(4) (R)-2,3-Dihydroxy-3-methylbutanoate => 3-Methyl-2-oxobutanoic acid. (R)-2,3-Dihydroxy-3-methylbutanoate <=> 3-Methyl-2-oxobutanoic acid + H2O (R04441, EC 4.2.1.9). Catalysed by dihydroxy-acid dehydratase: ilvD (BWL13_01587).
(5) 3-Methyl-2-oxobutanoic acid <=> L-Valine. L-Valine + 2-Oxoglutarate <=> 3-Methyl-2-oxobutanoic acid + L-Glutamate (R01214, EC 2.6.1.42). Catalysed by branched-chain amino acid aminotransferase: ilvE (BWL13_01577).
(6) New starting compound: 2-Oxobutanoate => (S)-2-Aceto-2-hydroxybutanoate. Pyruvate + 2-Oxobutanoate <=> (S)-2-Aceto-2-hydroxybutanoate + CO2 (R08648, EC 2.2.1.6). Catalysed by acetolactate synthase I/II/III large subunit: ilvB1, xsc; acetolactate synthase I/III small subunit: ilvH.
(7) (S)-2-Aceto-2-hydroxybutanoate <=> (R)-3-Hydroxy-3-methyl-2-oxopentanoate (R05069, EC 1.1.1.86). Catalysed by ketol-acid reductoisomerase: ilvC.
(8) (R)-3-Hydroxy-3-methyl-2-oxopentanoate => (R)-2,3-Dihydroxy-3-methylpentanoate. (R)-2,3-Dihydroxy-3-methylpentanoate + NADP+ <=> (R)-3-Hydroxy-3-methyl-2-oxopentanoate + NADPH + H+ (R05068, EC 1.1.1.86). Catalysed by ketol-acid reductoisomerase: ilvC.
(9) (R)-2,3-Dihydroxy-3-methylpentanoate => (S)-3-Methyl-2-oxopentanoic acid. (R)-2,3-Dihydroxy-3-methylpentanoate <=> (S)-3-Methyl-2-oxopentanoic acid + H2O (R05070, EC 4.2.1.9). Catalysed by dihydroxy-acid dehydratase: ilvD.
(10) (S)-3-Methyl-2-oxopentanoic acid <=> L-Isoleucine. L-Isoleucine + 2-Oxoglutarate <=> (S)-3-Methyl-2-oxopentanoic acid + L-Glutamate (R02199, EC 2.6.1.42). Catalysed by branched-chain amino acid aminotransferase: ilvE.

Citrate cycle, first carbon oxidation, oxaloacetate => 2-oxoglutarate (module M00010, complete in this genome)
(1) Oxaloacetate + Acetyl-CoA => Citrate. Citrate + CoA <=> Acetyl-CoA + H2O + Oxaloacetate (R00351, EC 2.3.3.1, 2.3.3.5). Catalysed by citrate synthase: gltA2 (BWL13_01714); 2-methylcitrate synthase: gltA (BWL13_02553).
(2) Citrate => Isocitrate. Citrate <=> cis-Aconitate + H2O (R01325, EC 4.2.1.3). Catalysed by aconitate hydratase: acnA (BWL13_01343). Then: Isocitrate <=> cis-Aconitate + H2O (R01900, EC 4.2.1.3). Catalysed by aconitate hydratase: acnA. Alternatively: Citrate <=> Isocitrate (R01324, EC 4.2.1.3). Catalysed by aconitate hydratase: acnA.
(3) Isocitrate => 2-Oxoglutarate. Isocitrate + NADP+ <=> Oxalosuccinate + NADPH + H+ (R01899, EC 1.1.1.42). Catalysed by isocitrate dehydrogenase: icd (BWL13_02327). Then: Oxalosuccinate <=> 2-Oxoglutarate + CO2 (R00268, EC 1.1.1.42). Catalysed by isocitrate dehydrogenase: icd. Alternatively: Isocitrate + NADP+ <=> 2-Oxoglutarate + CO2 + NADPH + H+ (R00267, EC 1.1.1.42). Catalysed by isocitrate dehydrogenase: icd.

Ornithine biosynthesis, glutamate => ornithine (module M00028, complete in this genome)
(1) L-Glutamate => N-Acetyl-L-glutamate. Acetyl-CoA + L-Glutamate <=> CoA + N-Acetyl-L-glutamate (R00259, EC 2.3.1.1). Catalysed by amino-acid N-acetyltransferase: argA (BWL13_00290); glutamate N-acetyltransferase / amino-acid N-acetyltransferase: argJ (BWL13_00971).
(2) N-Acetyl-L-glutamate => N-Acetyl-L-glutamate 5-phosphate. ATP + N-Acetyl-L-glutamate <=> ADP + N-Acetyl-L-glutamate 5-phosphate (R02649, EC 2.7.2.8). Catalysed by acetylglutamate kinase: argB (BWL13_00972).
(3) N-Acetyl-L-glutamate 5-phosphate => N-Acetyl-L-glutamate 5-semialdehyde. N-Acetyl-L-glutamate 5-semialdehyde + Orthophosphate + NADP+ <=> N-Acetyl-L-glutamate 5-phosphate + NADPH + H+ (R03443, EC 1.2.1.38). Catalysed by N-acetyl-gamma-glutamyl-phosphate reductase: argC (BWL13_00970).
(4) N-Acetyl-L-glutamate 5-semialdehyde => N-Acetylornithine. N-Acetylornithine + 2-Oxoglutarate <=> N-Acetyl-L-glutamate 5-semialdehyde + L-Glutamate (R02283, EC 2.6.1.11). Catalysed by acetylornithine/N-succinyldiaminopimelate aminotransferase: argD (BWL13_00973).
(5) N-Acetylornithine => L-Ornithine. N-Acetylornithine + L-Glutamate <=> L-Ornithine + N-Acetyl-L-glutamate (R02282, EC 2.3.1.35). Catalysed by glutamate N-acetyltransferase / amino-acid N-acetyltransferase: argJ.

Leucine biosynthesis, 2-oxoisovalerate => 2-oxoisocaproate (module M00432, complete in this genome)
(1) 3-Methyl-2-oxobutanoic acid + Acetyl-CoA => alpha-Isopropylmalate. alpha-Isopropylmalate + CoA <=> Acetyl-CoA + 3-Methyl-2-oxobutanoic acid + H2O (R01213, EC 2.3.3.13). Catalysed by 2-isopropylmalate synthase: leuA (BWL13_01263).
(2) alpha-Isopropylmalate => (2R,3S)-3-Isopropylmalate. alpha-Isopropylmalate <=> 2-Isopropylmaleate + H2O (R03968, EC 4.2.1.33). Catalysed by 3-isopropylmalate/(R)-2-methylmalate dehydratase large subunit: leuC (BWL13_01559); 3-isopropylmalate/(R)-2-methylmalate dehydratase small subunit: leuD (BWL13_01558). Then: (2R,3S)-3-Isopropylmalate <=> 2-Isopropylmaleate + H2O (R04001, EC 4.2.1.33). Catalysed by 3-isopropylmalate/(R)-2-methylmalate dehydratase large subunit: leuC; 3-isopropylmalate/(R)-2-methylmalate dehydratase small subunit: leuD.
(3) (2R,3S)-3-Isopropylmalate => 4-Methyl-2-oxopentanoate. (2R,3S)-3-Isopropylmalate + NAD+ <=> (2S)-2-Isopropyl-3-oxosuccinate + NADH + H+ (R04426, EC 1.1.1.85). Catalysed by 3-isopropylmalate dehydrogenase: leuB (BWL13_01578). Then: 4-Methyl-2-oxopentanoate + CO2 <=> (2S)-2-Isopropyl-3-oxosuccinate (R01652). Non-enzymatic.

Isoleucine biosynthesis, pyruvate => 2-oxobutanoate (module M00535, partly present)
(1) Pyruvate => (R)-2-Methylmalate. Reaction R07399. No gene is listed for this step.
(2) (R)-2-Methylmalate => 2-Methylmaleate. (R)-2-Methylmalate <=> 2-Methylmaleate + H2O (R03896, EC 4.2.1.35). Catalysed by 3-isopropylmalate/(R)-2-methylmalate dehydratase large subunit: leuC; 3-isopropylmalate/(R)-2-methylmalate dehydratase small subunit: leuD.
(3) 2-Methylmaleate => D-erythro-3-Methylmalate. 2-Methylmaleate + H2O <=> D-erythro-3-Methylmalate (R03898, EC 4.2.1.35). Catalysed by 3-isopropylmalate/(R)-2-methylmalate dehydratase large subunit: leuC; 3-isopropylmalate/(R)-2-methylmalate dehydratase small subunit: leuD.
(4) D-erythro-3-Methylmalate => 2-Oxobutanoate. 2-Oxobutanoate + CO2 + NADH + H+ <=> D-erythro-3-Methylmalate + NAD+ (R00994, EC 1.1.1.85). Catalysed by 3-isopropylmalate dehydrogenase: leuB.

Further reactions
- L-Aspartate => 4-Phospho-L-aspartate. ATP + L-Aspartate <=> ADP + 4-Phospho-L-aspartate (R00480, EC 2.7.2.4). Catalysed by aspartate kinase: ask (BWL13_00766).
- 4-Phospho-L-aspartate => L-Aspartate 4-semialdehyde. L-Aspartate 4-semialdehyde + Orthophosphate + NADP+ <=> 4-Phospho-L-aspartate + NADPH + H+ (R02291, EC 1.2.1.11). Catalysed by aspartate-semialdehyde dehydrogenase: asd (BWL13_00769).
- 2-Oxoglutarate <=> L-Glutamate. L-Alanine + 2-Oxoglutarate <=> Pyruvate + L-Glutamate (R00258, EC 2.6.1.2). Catalysed by alanine-synthesizing transaminase: aspC (BWL13_02172).
- Links 2-Oxoglutarate + L-Phenylalanine and L-Glutamate + Phenylpyruvate. L-Phenylalanine + 2-Oxoglutarate <=> Phenylpyruvate + L-Glutamate (R00694, EC 2.6.1.1). Catalysed by aspartate aminotransferase: BWL13_00656.
- Links 2-Oxoglutarate + L-Tyrosine and L-Glutamate + 3-(4-Hydroxyphenyl)pyruvate. L-Tyrosine + 2-Oxoglutarate <=> 3-(4-Hydroxyphenyl)pyruvate + L-Glutamate (R00734, EC 2.6.1.1). Catalysed by aspartate aminotransferase: BWL13_00656.
- 2-Oxoglutarate => Succinyl-CoA. 2-Oxoglutarate + CoA + NAD+ <=> Succinyl-CoA + CO2 + NADH + H+ (R08549, EC 1.2.1.105). Catalysed by dihydrolipoyl dehydrogenase: lpdC (BWL13_01020), pdhD (BWL13_01322); multifunctional 2-oxoglutarate metabolism enzyme: kgd (BWL13_02154).
- 2-Oxoadipate => Glutaryl-CoA. 2-Oxoadipate + CoA + NAD+ <=> Glutaryl-CoA + CO2 + NADH + H+ (R01933, EC 1.2.1.-). Catalysed by dihydrolipoyl dehydrogenase: lpdC, pdhD.
- Pyruvate => Acetyl-CoA. Pyruvate + CoA + NAD+ <=> Acetyl-CoA + CO2 + NADH + H+ (R00209, EC 1.2.1.104). Catalysed by pyruvate dehydrogenase E1 component: aceE (BWL13_01304); dihydrolipoyl dehydrogenase: lpdC, pdhD; pyruvate dehydrogenase E2 component (dihydrolipoyllysine-residue acetyltransferase): aceF (BWL13_01321).
- 3-Methyl-2-oxobutanoic acid => 2-Methylpropanoyl-CoA. 3-Methyl-2-oxobutanoic acid + CoA + NAD+ <=> 2-Methylpropanoyl-CoA + CO2 + NADH + H+ (R01210, EC 1.2.1.25). Catalysed by 2-oxoisovalerate dehydrogenase E1 component subunit alpha: bkdA_1 (BWL13_01135), bkdA_2 (BWL13_02792); 2-oxoisovalerate dehydrogenase E1 component subunit beta: bkdB_1 (BWL13_01136), bkdB_2 (BWL13_02791); dihydrolipoyl dehydrogenase: lpdC, pdhD; 2-oxoisovalerate dehydrogenase E2 component (dihydrolipoyl transacylase): pdhC_1 (BWL13_01137), pdhC_2 (BWL13_02790).
- 2-Oxobutanoate <=> (S)-2-Aminobutanoate. (S)-2-Aminobutanoate + 2-Oxoglutarate <=> 2-Oxobutanoate + L-Glutamate (R10991, EC 2.6.1.42). Catalysed by branched-chain amino acid aminotransferase: ilvE.
- (S)-3-Methyl-2-oxopentanoic acid => (S)-2-Methylbutanoyl-CoA. (S)-3-Methyl-2-oxopentanoic acid + CoA + NAD+ <=> (S)-2-Methylbutanoyl-CoA + CO2 + NADH + H+ (R03171, EC 1.2.1.25). Catalysed by 2-oxoisovalerate dehydrogenase E1 component subunit alpha: bkdA_1, bkdA_2; 2-oxoisovalerate dehydrogenase E1 component subunit beta: bkdB_1, bkdB_2; dihydrolipoyl dehydrogenase: lpdC, pdhD; 2-oxoisovalerate dehydrogenase E2 component (dihydrolipoyl transacylase): pdhC_1, pdhC_2.
- Oxaloacetate <=> L-Aspartate. L-Aspartate + 2-Oxoglutarate <=> Oxaloacetate + L-Glutamate (R00355, EC 2.6.1.1). Catalysed by aspartate aminotransferase: BWL13_00656.
- alpha-Isopropylmalate => (2R,3S)-3-Isopropylmalate. (2R,3S)-3-Isopropylmalate <=> alpha-Isopropylmalate (R10170, EC 4.2.1.33). Catalysed by 3-isopropylmalate/(R)-2-methylmalate dehydratase large subunit: leuC; 3-isopropylmalate/(R)-2-methylmalate dehydratase small subunit: leuD.
- (2R,3S)-3-Isopropylmalate => 4-Methyl-2-oxopentanoate. (2R,3S)-3-Isopropylmalate + NAD+ <=> 4-Methyl-2-oxopentanoate + CO2 + NADH + H+ (R10052, EC 1.1.1.85). Catalysed by 3-isopropylmalate dehydrogenase: leuB.
- 4-Methyl-2-oxopentanoate <=> L-Leucine. L-Leucine + 2-Oxoglutarate <=> 4-Methyl-2-oxopentanoate + L-Glutamate (R01090, EC 2.6.1.42). Catalysed by branched-chain amino acid aminotransferase: ilvE.
- 4-Methyl-2-oxopentanoate => 3-Methylbutanoyl-CoA. 4-Methyl-2-oxopentanoate + CoA + NAD+ <=> 3-Methylbutanoyl-CoA + CO2 + NADH + H+ (R01651, EC 1.2.1.25). Catalysed by 2-oxoisovalerate dehydrogenase E1 component subunit alpha: bkdA_1, bkdA_2; 2-oxoisovalerate dehydrogenase E1 component subunit beta: bkdB_1, bkdB_2; dihydrolipoyl dehydrogenase: lpdC, pdhD; 2-oxoisovalerate dehydrogenase E2 component (dihydrolipoyl transacylase): pdhC_1, pdhC_2.
- 2-(2'-Methylthio)ethylmalic acid <=> 3-(2'-Methylthio)ethylmalic acid (R08620, EC 4.2.1.170). Catalysed by 3-isopropylmalate/(R)-2-methylmalate dehydratase large subunit: leuC.
- Links 2-Oxo-5-methylthiopentanoic acid and Homomethionine. 2-Oxo-5-methylthiopentanoic acid + L-Amino acid <=> Homomethionine + 2-Oxo acid (R08622, EC 2.6.1.-). Catalysed by branched-chain amino acid aminotransferase: ilvE.
- 2-(3'-Methylthio)propylmalic acid <=> 3-(3'-Methylthio)propylmalic acid (R08624, EC 4.2.1.170). Catalysed by 3-isopropylmalate/(R)-2-methylmalate dehydratase large subunit: leuC.
- Links 2-Oxo-6-methylthiohexanoic acid and Dihomomethionine. 2-Oxo-6-methylthiohexanoic acid + L-Amino acid <=> Dihomomethionine + 2-Oxo acid (R08626, EC 2.6.1.-). Catalysed by branched-chain amino acid aminotransferase: ilvE.
- 2-(4'-Methylthio)butylmalic acid <=> 3-(4'-Methylthio)butylmalic acid (R08628, EC 4.2.1.170). Catalysed by 3-isopropylmalate/(R)-2-methylmalate dehydratase large subunit: leuC.
- 2-(5'-Methylthio)pentylmalic acid <=> 3-(5'-Methylthio)pentylmalic acid (R08634, EC 4.2.1.170). Catalysed by 3-isopropylmalate/(R)-2-methylmalate dehydratase large subunit: leuC.
- 2-(6'-Methylthio)hexylmalic acid <=> 3-(6'-Methylthio)hexylmalic acid (R08641, EC 4.2.1.170). Catalysed by 3-isopropylmalate/(R)-2-methylmalate dehydratase large subunit: leuC.
- 2-(7'-Methylthio)heptylmalic acid <=> 3-(7'-Methylthio)heptylmalic acid (R08645, EC 4.2.1.170). Catalysed by 3-isopropylmalate/(R)-2-methylmalate dehydratase large subunit: leuC.

Modules complete in this genome
- Valine/isoleucine biosynthesis, pyruvate => valine / 2-oxobutanoate => isoleucine (M00019)
- Ornithine biosynthesis, glutamate => ornithine (M00028)
- Citrate cycle, first carbon oxidation, oxaloacetate => 2-oxoglutarate (M00010)
- Citrate cycle, second carbon oxidation, 2-oxoglutarate => oxaloacetate (M00011)
- Leucine biosynthesis, 2-oxoisovalerate => 2-oxoisocaproate (M00432)
- Pyruvate oxidation, pyruvate => acetyl-CoA (M00307)

Related pathways
- Citrate cycle (TCA cycle); Arginine biosynthesis; Alanine, aspartate and glutamate metabolism; Glycine, serine and threonine metabolism; Cysteine and methionine metabolism; Valine, leucine and isoleucine biosynthesis; Lysine biosynthesis; Lysine degradation; Pyruvate metabolism; Propanoate metabolism; Methane metabolism
